Glycerophospholipid metabolism in an organism or community that the file does not name
Subsystem of lane122s000540_bin.2.p (franciscozorrilla/soil_auxo), a genome-scale metabolic model of an organism or community that the file does not name. It holds 69 reactions and 7 genes.
The model file names no subsystems; reactions are grouped by the subsystem or pathway that their identifiers have in BiGG, VMH, KEGG or MetaCyc, so a group may be only a fragment of its pathway.

- 2-Acyl-sn-glycero-3-phosphoglycerol (n-C16:1) + Cis-hexadec-9-enoyl-[acyl-carrier protein] (n-C16:1) -> Acyl carrier protein + Phosphatidylglycerol (dihexadec-9-enoyl, n-C16:1) in the cytosol. 2 acyl acyl carrier protein glycerophospho glycerol acyltransferase  n C160, no gene assigned.
- 2-Acyl-sn-glycero-3-phosphoglycerol (n-C14:0) + ATP + Tetradecanoate (n-C14:0) -> AMP + Phosphatidylglycerol (ditetradecanoyl, n-C14:0) + Diphosphate in the cytosol. 2-acyl-glycerophospho-glycerol acyltransferase (n-C14:0), no gene assigned. MetaNetX MNXR94772.
- 2-Acyl-sn-glycero-3-phosphoglycerol (n-C16:0) + ATP + Hexadecanoate (n-C16:0) -> AMP + Phosphatidylglycerol (dihexadecanoyl, n-C16:0) + Diphosphate in the cytosol. 2-acyl-glycerophospho-glycerol acyltransferase (n-C16:0), no gene assigned. MetaNetX MNXR94774.
- 2-Acyl-sn-glycero-3-phosphoglycerol (n-C18:0) + ATP + Octadecanoate (n-C18:0) -> AMP + Phosphatidylglycerol (dioctadecanoyl, n-C18:0) + Diphosphate in the cytosol. 2-acyl-glycerophospho-glycerol acyltransferase (n-C18:0), no gene assigned. MetaNetX MNXR94776.
- 2-Acyl-sn-glycero-3-phosphoglycerol (n-C18:1) + ATP + Octadecenoate (n-C18:1) -> AMP + Phosphatidylglycerol (dioctadec-11-enoyl, n-C18:1) + Diphosphate in the cytosol. 2-acyl-glycerophospho-glycerol acyltransferase (n-C18:1), no gene assigned. MetaNetX MNXR94777.
- Dodecanoyl-ACP (n-C12:0ACP) + H+ + Phosphate -> Acyl carrier protein + Dodecanoly-phosphate (n-C12:0) in the cytosol. Acyl-(acyl carrier protein):phosphate acyltransferase (C12:0), encoded by NODE_1_length_1058893_cov_77_315366_306 or NODE_1_length_1058893_cov_77_315366_309. MetaNetX MNXR95395.
- Dodecanoly-phosphate (n-C12:0) + H2O -> Dodecanoate (n-C12:0) + 2 H+ + Phosphate in the cytosol. Acylphosphatase (C12:0), no gene assigned. MetaNetX MNXR95876.
- 2-Acyl-sn-glycero-3-phosphoethanolamine (n-C12:0) + ATP + Dodecanoate (n-C12:0) -> AMP + Phosphatidylethanolamine (didodecanoyl, n-C12:0) + Diphosphate in the cytosol. 2-acyl-glycerophospho-ethanolamine acyltransferase (n-C12:0), no gene assigned. MetaNetX MNXR94757.
- H+ + Phosphate + Cis-tetradec-7-enoyl-[acyl-carrier protein] (n-C14:1) -> Acyl carrier protein + Tetradecanoyl-phosphate (n-C14:1) in the cytosol. Acyl-(acyl carrier protein):phosphate acyltransferase (C14:1), encoded by NODE_1_length_1058893_cov_77_315366_306 or NODE_1_length_1058893_cov_77_315366_309. MetaNetX MNXR95397.
- H2O + Tetradecanoyl-phosphate (n-C14:1) -> 2 H+ + Phosphate + Tetradecenoate (n-C14:1) in the cytosol. Acylphosphatase (C14:1), no gene assigned. MetaNetX MNXR95878.
- 2-Acyl-sn-glycero-3-phosphoglycerol (n-C14:1) + ATP + Tetradecenoate (n-C14:1) -> AMP + Phosphatidylglycerol (ditetradec-7-enoyl, n-C14:1) + Diphosphate in the cytosol. 2-acyl-glycerophospho-glycerol acyltransferase (n-C14:1), no gene assigned. MetaNetX MNXR94773.
- H+ + Cis-hexadec-9-enoyl-[acyl-carrier protein] (n-C16:1) + Phosphate -> Acyl carrier protein + Hexadecanoyl-phosphate (n-C16:1) in the cytosol. Acyl-(acyl carrier protein):phosphate acyltransferase (C16:1), encoded by NODE_1_length_1058893_cov_77_315366_306 or NODE_1_length_1058893_cov_77_315366_309. MetaNetX MNXR95399.
- H2O + Hexadecanoyl-phosphate (n-C16:1) -> 2 H+ + Hexadecenoate (n-C16:1) + Phosphate in the cytosol. Acylphosphatase (C16:1), no gene assigned. MetaNetX MNXR95880.
- Acetol cytosol + H+ + NADH -> (R)-Propane-1,2-diol + NAD+ in the cytosol. Aldose reductase (acetol), no gene assigned. MetaNetX MNXR95790.
- 1,2-Diacyl-sn-glycerol (didodecanoyl, n-C12:0) + ATP -> ADP + H+ + 1,2-didodecanoyl-sn-glycerol 3-phosphate in the cytosol. Diacylglycerol kinase (n-C12:0), encoded by NODE_5_length_308367_cov_102_407451_86. MetaNetX MNXR97091.
- CTP + H+ + 1,2-didodecanoyl-sn-glycerol 3-phosphate -> CDP-1,2-didodecanoylglycerol + Diphosphate in the cytosol. CDP-diacylglycerol synthetase (n-C12:0) (EC 2.7.7.41), encoded by NODE_2_length_1045098_cov_75_010510_940. MetaNetX MNXR97154.
- CDP-1,2-didodecanoylglycerol + Glycerol 3-phosphate -> CMP + H+ + Phosphatidylglycerophosphate (didodecanoyl, n-C12:0) in the cytosol. Phosphatidylglycerol synthase (n-C12:0) (EC 2.7.8.5), no gene assigned. MetaNetX MNXR102589.
- H2O + Phosphatidylglycerophosphate (didodecanoyl, n-C12:0) -> Phosphatidylglycerol (didodecanoyl, n-C12:0) + Phosphate in the cytosol. Phosphatidylglycerol phosphate phosphatase (n-C14:0) (EC 3.1.3.27), no gene assigned. MetaNetX MNXR102560.
- 1,2-Diacyl-sn-glycerol (ditetradecanoyl, n-C14:0) + ATP -> ADP + H+ + 1,2-ditetradecanoyl-sn-glycerol 3-phosphate in the cytosol. Diacylglycerol kinase (n-C14:0), encoded by NODE_5_length_308367_cov_102_407451_86. MetaNetX MNXR97092.
- CTP + H+ + 1,2-ditetradecanoyl-sn-glycerol 3-phosphate -> CDP-1,2-ditetradecanoylglycerol + Diphosphate in the cytosol. CDP-diacylglycerol synthetase (n-C14:0) (EC 2.7.7.41), encoded by NODE_2_length_1045098_cov_75_010510_940. MetaNetX MNXR97155.
- CDP-1,2-ditetradecanoylglycerol + H2O -> CMP + 2 H+ + 1,2-ditetradecanoyl-sn-glycerol 3-phosphate in the cytosol. CDP-Diacylglycerol pyrophostatase (n-C14:0) (EC 3.6.1.26), no gene assigned. MetaNetX MNXR96501.
- 1,2-Diacyl-sn-glycerol (ditetradec-7-enoyl, n-C14:1) + ATP -> ADP + H+ + 1,2-ditetradec-7-enoyl-sn-glycerol 3-phosphate in the cytosol. Diacylglycerol kinase (n-C14:1), encoded by NODE_5_length_308367_cov_102_407451_86. MetaNetX MNXR97093.
- CTP + H+ + 1,2-ditetradec-7-enoyl-sn-glycerol 3-phosphate -> CDP-1,2-ditetradec-7-enoylglycerol + Diphosphate in the cytosol. CDP-diacylglycerol synthetase (n-C14:1) (EC 2.7.7.41), no gene assigned. MetaNetX MNXR97156.
- CDP-1,2-ditetradec-7-enoylglycerol + L-Serine -> CMP + H+ + Phosphatidylserine (ditetradec-7-enoyl, n-C14:1) in the cytosol. Phosphatidylserine syntase (n-C14:1), no gene assigned. MetaNetX MNXR103268.
- H+ + Phosphatidylserine (ditetradec-7-enoyl, n-C14:1) -> CO2 + Phosphatidylethanolamine (ditetradec-7-enoyl, n-C14:1) in the cytosol. Phosphatidylserine decarboxylase (n-C14:1), no gene assigned. MetaNetX MNXR103231.
- 1,2-Diacyl-sn-glycerol (dihexadecanoyl, n-C16:0) + ATP -> ADP + H+ + 1,2-dihexadecanoyl-sn-glycerol 3-phosphate in the cytosol. Diacylglycerol kinase (n-C16:0) (EC 2.7.1.107), encoded by NODE_5_length_308367_cov_102_407451_86. MetaNetX MNXR97094.
- CTP + H+ + 1,2-dihexadecanoyl-sn-glycerol 3-phosphate -> CDP-1,2-dihexadecanoylglycerol + Diphosphate in the cytosol. CDP-diacylglycerol synthetase (n-C16:0) (EC 2.7.7.41), encoded by NODE_2_length_1045098_cov_75_010510_940. MetaNetX MNXR97157.
- CDP-1,2-dihexadecanoylglycerol + Myo-Inositol -> CMP + H+ + Phosphatidyl 1D myo inositol in the cytosol. CDPPT160, no gene assigned. MetaNetX MNXR96560.
- 1,2-Diacyl-sn-glycerol (dihexadec-9-enoyl, n-C16:1) + ATP -> ADP + H+ + 1,2-dihexadec-9-enoyl-sn-glycerol 3-phosphate in the cytosol. Diacylglycerol kinase (n-C16:1), encoded by NODE_5_length_308367_cov_102_407451_86. MetaNetX MNXR97097.
- CTP + H+ + 1,2-dihexadec-9-enoyl-sn-glycerol 3-phosphate -> CDP-1,2-dihexadec-9-enoylglycerol + Diphosphate in the cytosol. CDP-diacylglycerol synthetase (n-C16:1) (EC 2.7.7.41), encoded by NODE_2_length_1045098_cov_75_010510_940. MetaNetX MNXR97159.
- CDP-1,2-dihexadec-9-enoylglycerol + L-Serine -> CMP + H+ + Phosphatidylserine (dihexadec-9-enoyl, n-C16:1) in the cytosol. Phosphatidylserine syntase (n-C16:1) (EC 2.7.8.8), no gene assigned. MetaNetX MNXR103270.
- H+ + Phosphatidylserine (dihexadec-9-enoyl, n-C16:1) -> CO2 + Phosphatidylethanolamine (dihexadec-9enoyl, n-C16:1) in the cytosol. Phosphatidylserine decarboxylase (n-C16:1) (EC 4.1.1.65), no gene assigned. MetaNetX MNXR103233.
- 1,2-Diacyl-sn-glycerol (dioctadecanoyl, n-C18:0) + ATP -> ADP + H+ + 1,2-dioctadecanoyl-sn-glycerol 3-phosphate in the cytosol. Diacylglycerol kinase (n-C18:0), encoded by NODE_5_length_308367_cov_102_407451_86. MetaNetX MNXR97098.
- CTP + H+ + 1,2-dioctadecanoyl-sn-glycerol 3-phosphate -> CDP-1,2-dioctadecanoylglycerol + Diphosphate in the cytosol. CDP-diacylglycerol synthetase (n-C18:0) (EC 2.7.7.41), encoded by NODE_2_length_1045098_cov_75_010510_940. MetaNetX MNXR97160.
- CDP-1,2-dioctadecanoylglycerol + H2O -> CMP + 2 H+ + 1,2-dioctadecanoyl-sn-glycerol 3-phosphate in the cytosol. CDP-Diacylglycerol pyrophostatase (n-C18:0) (EC 3.6.1.26), no gene assigned. MetaNetX MNXR96506.
- 1,2-Diacyl-sn-glycerol (dioctadec-11-enoyl, n-C18:1) + ATP -> ADP + H+ + 1,2-dioctadec-11-enoyl-sn-glycerol 3-phosphate in the cytosol. Diacylglycerol kinase (n-C18:1), encoded by NODE_5_length_308367_cov_102_407451_86. MetaNetX MNXR97100.
- CTP + H+ + 1,2-dioctadec-11-enoyl-sn-glycerol 3-phosphate -> CDP-1,2-dioctadec-11-enoylglycerol + Diphosphate in the cytosol. CDP-diacylglycerol synthetase (n-C18:1) (EC 2.7.7.41), encoded by NODE_2_length_1045098_cov_75_010510_940. MetaNetX MNXR97161.
- CDP-1,2-dioctadec-11-enoylglycerol + H2O -> CMP + 2 H+ + 1,2-dioctadec-11-enoyl-sn-glycerol 3-phosphate in the cytosol. CDP-Diacylglycerol pyrophostatase (n-C18:1) (EC 3.6.1.26), no gene assigned. MetaNetX MNXR96507.
- Sn-Glycero-3-phosphocholine + H2O -> Choline + Glycerol 3-phosphate + H+ in the cytosol. Glycerophosphodiester phosphodiesterase (Glycerophosphocholine) (EC 3.1.4.2, 3.1.4.46), encoded by NODE_4_length_438436_cov_103_358991_368. Rhea 16061, 16062; KEGG R01030; MetaNetX MNXR100410.
- Dodecanoyl-ACP (n-C12:0ACP) + Glycerol 3-phosphate -> 1-dodecanoyl-sn-glycerol 3-phosphate + Acyl carrier protein in the cytosol. Glycerol-3-phosphate acyltransferase (C12:0) (EC 2.3.1.15), encoded by NODE_1_length_1058893_cov_77_315366_306 or NODE_1_length_1058893_cov_77_315366_309. MetaNetX MNXR99854.
- 1-dodecanoyl-sn-glycerol 3-phosphate + Dodecanoyl-ACP (n-C12:0ACP) -> Acyl carrier protein + 1,2-didodecanoyl-sn-glycerol 3-phosphate in the cytosol. 1-tetradecanoyl-sn-glycerol 3-phosphate O-acyltransferase (n-C12:0) (EC 2.3.1.51), no gene assigned. MetaNetX MNXR95558.
- Glycerol 3-phosphate + Cis-tetradec-7-enoyl-[acyl-carrier protein] (n-C14:1) -> 1-tetradec-7-enoyl-sn-glycerol 3-phosphate + Acyl carrier protein in the cytosol. Glycerol-3-phosphate acyltransferase (C14:1) (EC 2.3.1.15), encoded by NODE_1_length_1058893_cov_77_315366_306. MetaNetX MNXR99856.
- 1-tetradec-7-enoyl-sn-glycerol 3-phosphate + Cis-tetradec-7-enoyl-[acyl-carrier protein] (n-C14:1) -> Acyl carrier protein + 1,2-ditetradec-7-enoyl-sn-glycerol 3-phosphate in the cytosol. 1-tetradec-7-enoyl-sn-glycerol 3-phosphate O-acyltransferase (n-C14:1) (EC 2.3.1.51), no gene assigned. MetaNetX MNXR95560.
- Glycerol 3-phosphate + Cis-hexadec-9-enoyl-[acyl-carrier protein] (n-C16:1) -> 1-hexadec-9-enoyl-sn-glycerol 3-phosphate + Acyl carrier protein in the cytosol. Glycerol-3-phosphate acyltransferase (C16:1) (EC 2.3.1.15), encoded by NODE_1_length_1058893_cov_77_315366_306 or NODE_1_length_1058893_cov_77_315366_309. MetaNetX MNXR99859.
- 1-hexadec-9-enoyl-sn-glycerol 3-phosphate + Cis-hexadec-9-enoyl-[acyl-carrier protein] (n-C16:1) -> Acyl carrier protein + 1,2-dihexadec-9-enoyl-sn-glycerol 3-phosphate in the cytosol. 1-hexadec-7-enoyl-sn-glycerol 3-phosphate O-acyltransferase (n-C16:1) (EC 2.3.1.51), no gene assigned. MetaNetX MNXR95564.
- Dihydroxyacetone phosphate + H+ + NADH <-> Glycerol 3-phosphate + NAD+ in the cytosol. Glycerol 3 phosphate dehydrogenase  NAD (EC 1.1.1.8, 1.1.1.94), encoded by NODE_2_length_1045098_cov_75_010510_279. Rhea 11092, 11093; KEGG R00842; MetaNetX MNXR99876.
- Glycerol 3-phosphate + Menaquinone 7 -> Dihydroxyacetone phosphate + Menaquinol 7 in the cytosol. Glycerol 3 phosphate dehydrogenase  menaquinone 7, encoded by NODE_1_length_1058893_cov_77_315366_992. MetaNetX MNXR99879.
- 2-Acyl-sn-glycero-3-phosphoethanolamine (n-C14:1) + H2O -> Sn-Glycero-3-phosphoethanolamine + H+ + Tetradecenoate (n-C14:1) in the cytosol. Lysophospholipase L2 (2-acylglycerophosphoethanolamine, n-C14:1), no gene assigned. MetaNetX MNXR101185.
- Sn-Glycero-3-phosphoethanolamine + H2O -> Ethanolamine + Glycerol 3-phosphate + H+ in the cytosol. Glycerophosphodiester phosphodiesterase (Glycerophosphoethanolamine) (EC 3.1.4.2, 3.1.4.46), encoded by NODE_4_length_438436_cov_103_358991_368. Rhea 29319, 29320; KEGG R01470; MetaNetX MNXR100411.
- 2-Acyl-sn-glycero-3-phosphoethanolamine (n-C16:1) + H2O -> Sn-Glycero-3-phosphoethanolamine + H+ + Hexadecenoate (n-C16:1) in the cytosol. Lysophospholipase L2 (2-acylglycerophosphoethanolamine, n-C16:1), no gene assigned. MetaNetX MNXR101187.
- 2-Acyl-sn-glycero-3-phosphoglycerol (n-C12:0) + H2O -> Dodecanoate (n-C12:0) + Glycerophosphoglycerol + H+ in the cytosol. Lysophospholipase L2 (2-acylglycerophosphoglycerol, n-C12:0), no gene assigned. MetaNetX MNXR101190.
- Glycerophosphoglycerol + H2O -> Glycerol 3-phosphate + Glycerol + H+ in the cytosol. Glycerophosphodiester phosphodiesterase (Glycerophosphoglycerol) (EC 3.1.4.46), encoded by NODE_4_length_438436_cov_103_358991_368. MetaNetX MNXR100413.
- H2O + 1,2-didodecanoyl-sn-glycerol 3-phosphate -> 1,2-Diacyl-sn-glycerol (didodecanoyl, n-C12:0) + Phosphate in the periplasm. Phosphatidate phosphatase (periplasmic, n-C12:0), no gene assigned. MetaNetX MNXR102347.
- H2O + 1,2-ditetradecanoyl-sn-glycerol 3-phosphate -> 1,2-Diacyl-sn-glycerol (ditetradecanoyl, n-C14:0) + Phosphate in the periplasm. Phosphatidate phosphatase (periplasmic, n-C14:0), no gene assigned. MetaNetX MNXR102348.
- H2O + 1,2-ditetradec-7-enoyl-sn-glycerol 3-phosphate -> 1,2-Diacyl-sn-glycerol (ditetradec-7-enoyl, n-C14:1) + Phosphate in the periplasm. Phosphatidate phosphatase (periplasmic, n-C14:1), no gene assigned. MetaNetX MNXR102349.
- H2O + 1,2-dihexadecanoyl-sn-glycerol 3-phosphate -> 1,2-Diacyl-sn-glycerol (dihexadecanoyl, n-C16:0) + Phosphate in the periplasm. Phosphatidate phosphatase (periplasmic, n-C16:0) (EC 3.1.3.4), no gene assigned. MetaNetX MNXR102350.
- H2O + 1,2-dihexadec-9-enoyl-sn-glycerol 3-phosphate -> 1,2-Diacyl-sn-glycerol (dihexadec-9-enoyl, n-C16:1) + Phosphate in the periplasm. Phosphatidate phosphatase (periplasmic, n-C16:1), no gene assigned. MetaNetX MNXR102353.
- H2O + 1,2-dioctadecanoyl-sn-glycerol 3-phosphate -> 1,2-Diacyl-sn-glycerol (dioctadecanoyl, n-C18:0) + Phosphate in the periplasm. Phosphatidate phosphatase (periplasmic, n-C18:0), no gene assigned. MetaNetX MNXR102354.
- H2O + 1,2-dioctadec-11-enoyl-sn-glycerol 3-phosphate -> 1,2-Diacyl-sn-glycerol (dioctadec-11-enoyl, n-C18:1) + Phosphate in the periplasm. Phosphatidate phosphatase (periplasmic, n-C18:1), no gene assigned. MetaNetX MNXR102356.
- H2O + Phosphatidylethanolamine (didodecanoyl, n-C12:0) -> 2-Acyl-sn-glycero-3-phosphoethanolamine (n-C12:0) + Dodecanoate (n-C12:0) + H+ in the periplasm. Phospholipase A1 (phosphatidylethanolamine, n-C12:0) (periplasm), no gene assigned. MetaNetX MNXR102974.
- H2O + Phosphatidylethanolamine (ditetradec-7-enoyl, n-C14:1) -> 2-Acyl-sn-glycero-3-phosphoethanolamine (n-C14:1) + H+ + Tetradecenoate (n-C14:1) in the periplasm. Phospholipase A1 (phosphatidylethanolamine, n-C14:1) (periplasm), no gene assigned. MetaNetX MNXR102976.
- H2O + Phosphatidylethanolamine (dihexadec-9enoyl, n-C16:1) -> 2-Acyl-sn-glycero-3-phosphoethanolamine (n-C16:1) + H+ + Hexadecenoate (n-C16:1) in the periplasm. Phospholipase A1 (phosphatidylethanolamine, n-C16:1) (periplasm), no gene assigned. MetaNetX MNXR102978.
- H2O + Phosphatidylglycerol (didodecanoyl, n-C12:0) -> 2-Acyl-sn-glycero-3-phosphoglycerol (n-C12:0) + Dodecanoate (n-C12:0) + H+ in the periplasm. Phospholipase A1 (phosphatidylglycerol, n-C12:0) (periplasm), no gene assigned. MetaNetX MNXR102981.
- H2O + Phosphatidylglycerol (ditetradecanoyl, n-C14:0) -> 2-Acyl-sn-glycero-3-phosphoglycerol (n-C14:0) + H+ + Tetradecanoate (n-C14:0) in the periplasm. Phospholipase A1 (phosphatidylglycerol, n-C14:0) (periplasm), no gene assigned. MetaNetX MNXR102982.
- H2O + Phosphatidylglycerol (ditetradec-7-enoyl, n-C14:1) -> 2-Acyl-sn-glycero-3-phosphoglycerol (n-C14:1) + H+ + Tetradecenoate (n-C14:1) in the periplasm. Phospholipase A1 (phosphatidylglycerol, n-C14:1) (periplasm), no gene assigned. MetaNetX MNXR102983.
- H2O + Phosphatidylglycerol (dihexadecanoyl, n-C16:0) -> 2-Acyl-sn-glycero-3-phosphoglycerol (n-C16:0) + H+ + Hexadecanoate (n-C16:0) in the periplasm. Phospholipase A1 (phosphatidylglycerol, n-C16:0) (periplasm), no gene assigned. MetaNetX MNXR102984.
- H2O + Phosphatidylglycerol (dihexadec-9-enoyl, n-C16:1) -> 2-Acyl-sn-glycero-3-phosphoglycerol (n-C16:1) + H+ + Hexadecenoate (n-C16:1) in the periplasm. Phospholipase A1 (phosphatidylglycerol, n-C16:1) (periplasm), no gene assigned. MetaNetX MNXR102985.
- H2O + Phosphatidylglycerol (dioctadecanoyl, n-C18:0) -> 2-Acyl-sn-glycero-3-phosphoglycerol (n-C18:0) + H+ + Octadecanoate (n-C18:0) in the periplasm. Phospholipase A1 (phosphatidylglycerol, n-C18:0) (periplasm), no gene assigned. MetaNetX MNXR102986.
- H2O + Phosphatidylglycerol (dioctadec-11-enoyl, n-C18:1) -> 2-Acyl-sn-glycero-3-phosphoglycerol (n-C18:1) + H+ + Octadecenoate (n-C18:1) in the periplasm. Phospholipase A1 (phosphatidylglycerol, n-C18:1) (periplasm), no gene assigned. MetaNetX MNXR102987.